Escherichia coli str. K-12 substr. MG1655 (macsbio/efmviz): Nucleotide Salvage Pathway
Organism: Escherichia coli
160 reactions and 66 genes.

reaction | equation | compartment | EC | gene rule | PMID
23PDE2pp: 2',3'-cyclic-nucleotide phosphodiesterase (UMP) (periplasm) | 2',3'-Cyclic UMP → 3 UMP | periplasm | 3.1.4.16 | cpdB | -
3NTD2pp: 3'-nucleotidase (UMP) (periplasm) | 3 UMP → Uridine | periplasm | 3.1.3.6 | cpdB | -
23PDE4pp: 2',3'-cyclic-nucleotide phosphodiesterase (CMP) (periplasm) | 2',3'-Cyclic CMP → 3 CMP | periplasm | 3.1.4.16 | cpdB | -
3NTD4pp: 3'-nucleotidase (CMP) (periplasm) | 3 CMP → Cytidine | periplasm | 3.1.3.6 | cpdB | -
23PDE7pp: 2',3'-cyclic-nucleotide phosphodiesterase (AMP) (periplasm) | 2',3'-Cyclic AMP → 3 AMP | periplasm | 3.1.4.16 | cpdB | -
3NTD7pp: 3'-nucleotidase (AMP) (periplasm) | 3 AMP → Adenosine | periplasm | 3.1.3.6 | cpdB | -
23PDE9pp: 2',3'-cyclic-nucleotide phosphodiesterase (GMP) (periplasm) | 2',3'-Cyclic GMP → Guanosine 3 phosphate | periplasm | 3.1.4.16 | cpdB | -
3NTD9pp: 3'-nucleotidase (GMP) (periplasm) | Guanosine 3 phosphate → Guanosine | periplasm | 3.1.3.6 | cpdB | -
ADK1_f: Adenylate kinase | → | several | 2.7.4.3 | adk | -
ADK3_f: Adentylate kinase (GTP) | → | several | 2.7.4.10, 2.7.4.4 | adk | -
ADNCYC: Adenylate cyclase | → CAMP | cytosol | 4.6.1.1 | cyaA | -
PDE1: 3',5'-cyclic-nucleotide phosphodiesterase | CAMP → | cytosol | 3.1.4.17, 3.1.4.53 | dosP | -
ADPRDP: ADPribose diphosphatase | ADPribose → Alpha-D-Ribose 5-phosphate | cytosol | 3.6.1.13 | nudE | -
AMPN: AMP nucleosidase | → Adenine + Alpha-D-Ribose 5-phosphate | cytosol | 3.2.2.4 | amn | -
ADD: Adenine deaminase | Adenine → Hypoxanthine | cytosol | 3.5.4.2 | adeD | -
HXAND: Hypoxanthine dehydrogenase | Hypoxanthine → Xanthine | cytosol | 1.17.1.4 | xdhA and xdhB and xdhC | -
XAND: Xanthine dehydrogenase | Xanthine → Urate | cytosol | 1.17.1.4 | xdhC and xdhA and xdhB | -
XPPT: Xanthine phosphoribosyltransferase | 5-Phospho-alpha-D-ribose 1-diphosphate + Xanthine → Xanthosine 5'-phosphate | cytosol | 2.4.2.22, 2.4.2.8 | gpt | -
NTD10: 5'-nucleotidase (XMP) | Xanthosine 5'-phosphate → Xanthosine | cytosol | 3.1.3.5 | umpG | -
PUNP7_f: Purine-nucleoside phosphorylase (Xanthosine) | Xanthosine → Alpha-D-Ribose 1-phosphate + Xanthine | cytosol | 2.4.2.-, 2.4.2.1 | xapA | -
PUNP1_b: Purine-nucleoside phosphorylase (Adenosine) | Adenine + Alpha-D-Ribose 1-phosphate → Adenosine | cytosol | 2.4.2.1 | deoD | -
ADA: Adenosine deaminase | Adenosine → Inosine | cytosol | 3.5.4.4 | add | -
INSH: Inosine hydrolase | Inosine → Hypoxanthine + D-Ribose | cytosol | 3.2.2.1, 3.2.2.2, 3.2.2.8 | rihC | -
HXPRT: Hypoxanthine phosphoribosyltransferase (Hypoxanthine) | Hypoxanthine + 5-Phospho-alpha-D-ribose 1-diphosphate → IMP | cytosol | 2.4.2.8 | gpt or hpt | -
NTD11: 5'-nucleotidase (IMP) | IMP → Inosine | cytosol | 3.1.3.5, 3.1.3.99 | umpG | -
INSK: Insosine kinase | Inosine → IMP | cytosol | 2.7.1.73 | gsk | -
PUNP5_f: Purine-nucleoside phosphorylase (Inosine) | Inosine → Hypoxanthine + Alpha-D-Ribose 1-phosphate | cytosol | 2.4.2.1, 2.4.2.15 | xapA or deoD | -
PUNP5_b: Purine-nucleoside phosphorylase (Inosine) | Hypoxanthine + Alpha-D-Ribose 1-phosphate → Inosine | cytosol | 2.4.2.1, 2.4.2.15 | xapA or deoD | -
PUNP6_b: Purine-nucleoside phosphorylase (Deoxyinosine) | 2-Deoxy-D-ribose 1-phosphate + Hypoxanthine → Deoxyinosine | cytosol | 2.4.2.1, 2.4.2.4 | deoD or xapA | -
PUNP6_f: Purine-nucleoside phosphorylase (Deoxyinosine) | Deoxyinosine → 2-Deoxy-D-ribose 1-phosphate + Hypoxanthine | cytosol | 2.4.2.1, 2.4.2.4 | deoD or xapA | -
DURIPP_b: Deoxyuridine phosphorylase | 2-Deoxy-D-ribose 1-phosphate + Uracil → Deoxyuridine | cytosol | 2.4.2.1, 2.4.2.2, 2.4.2.3, 2.4.2.4 | deoA or deoD | -
DURIK1: Deoxyuridine kinase (ATP:Deoxyuridine) | Deoxyuridine → DUMP | cytosol | 2.7.1.145, 2.7.1.21 | tdk | -
NTD1: 5'-nucleotidase (dUMP) | DUMP → Deoxyuridine | cytosol | 3.1.3.5, 3.1.3.89 | umpG or yjjG or yfbR | -
DURIPP_f: Deoxyuridine phosphorylase | Deoxyuridine → 2-Deoxy-D-ribose 1-phosphate + Uracil | cytosol | 2.4.2.1, 2.4.2.2, 2.4.2.3, 2.4.2.4 | deoA or deoD | -
PUNP2_b: Purine-nucleoside phosphorylase (Deoxyadenosine) | 2-Deoxy-D-ribose 1-phosphate + Adenine → Deoxyadenosine | cytosol | 2.4.2.1 | deoD | -
DADA: Deoxyadenosine deaminase | Deoxyadenosine → Deoxyinosine | cytosol | 3.5.4.4 | add | -
PUNP2_f: Purine-nucleoside phosphorylase (Deoxyadenosine) | Deoxyadenosine → 2-Deoxy-D-ribose 1-phosphate + Adenine | cytosol | 2.4.2.1 | deoD | -
PUNP4_b: Purine-nucleoside phosphorylase (Deoxyguanosine) | 2-Deoxy-D-ribose 1-phosphate + Guanine → Deoxyguanosine | cytosol | 2.4.2.1, 2.4.2.4 | xapA or deoD | -
PUNP4_f: Purine-nucleoside phosphorylase (Deoxyguanosine) | Deoxyguanosine → 2-Deoxy-D-ribose 1-phosphate + Guanine | cytosol | 2.4.2.1, 2.4.2.4 | xapA or deoD | -
TMDPP_b: Thymidine phosphorylase | 2-Deoxy-D-ribose 1-phosphate + Thymine → Thymidine | cytosol | 2.4.2.2, 2.4.2.4 | deoA | -
TMDK1: Thymidine kinase (ATP:thymidine) | Thymidine → DTMP | cytosol | 2.7.1.145, 2.7.1.21 | tdk | -
DTMPK_f: DTMP kinase | DTMP → DTDP | cytosol | 2.7.4.12, 2.7.4.13, 2.7.4.9 | tmk | -
NDPK4_f: Nucleoside-diphosphate kinase (ATP:dTDP) | DTDP → DTTP | cytosol | 2.7.4.6 | adk or ndk | -
NTPP7: Nucleoside triphosphate pyrophosphorylase (dttp) | DTTP → DTMP | cytosol | 3.6.1.19, 3.6.1.9 | mazG or nudI | -
NTD5: 5'-nucleotidase (dTMP) | DTMP → Thymidine | cytosol | 3.1.3.35, 3.1.3.5, 3.1.3.89 | umpG or yjjG or yfbR | -
TMDPP_f: Thymidine phosphorylase | Thymidine → 2-Deoxy-D-ribose 1-phosphate + Thymine | cytosol | 2.4.2.2, 2.4.2.4 | deoA | -
NDPK4_b: Nucleoside-diphosphate kinase (ATP:dTDP) | DTTP → DTDP | cytosol | 2.7.4.6 | adk or ndk | -
DTMPK_b: DTMP kinase | DTDP → DTMP | cytosol | 2.7.4.12, 2.7.4.13, 2.7.4.9 | tmk | -
GUAD: Guanine deaminase | Guanine → Xanthine | cytosol | 3.5.4.3 | guaD | -
PUNP7_b: Purine-nucleoside phosphorylase (Xanthosine) | Alpha-D-Ribose 1-phosphate + Xanthine → Xanthosine | cytosol | 2.4.2.-, 2.4.2.1 | xapA | -
XTSNH: Xanthosine hydrolase | Xanthosine → D-Ribose + Xanthine | cytosol | 3.2.2.1 | rihC | -
GUAPRT: Guanine phosphoribosyltransferase | Guanine + 5-Phospho-alpha-D-ribose 1-diphosphate → GMP | cytosol | 2.4.2.22, 2.4.2.7, 2.4.2.8 | hpt or gpt | -
GK1_f: Guanylate kinase (GMP:ATP) | GMP → | cytosol | 2.7.4.8 | gmk | -
NTD9: 5'-nucleotidase (GMP) | GMP → Guanosine | cytosol | 3.1.3.5 | umpG | -
GSNK: Guanosine kinase | Guanosine → GMP | cytosol | 2.7.1.73 | gsk | -
PUNP3_f: Purine-nucleoside phosphorylase (Guanosine) | Guanosine → Guanine + Alpha-D-Ribose 1-phosphate | cytosol | 2.4.2.1, 2.4.2.15 | xapA or deoD | -
PUNP3_b: Purine-nucleoside phosphorylase (Guanosine) | Guanine + Alpha-D-Ribose 1-phosphate → Guanosine | cytosol | 2.4.2.1, 2.4.2.15 | xapA or deoD | -
PYNP2r_b: Pyrimidine-nucleoside phosphorylase (uracil) | Alpha-D-Ribose 1-phosphate + Uracil → Uridine | cytosol | 2.4.2.2, 2.4.2.3 | udp | -
PYNP2r_f: Pyrimidine-nucleoside phosphorylase (uracil) | Uridine → Alpha-D-Ribose 1-phosphate + Uracil | cytosol | 2.4.2.2, 2.4.2.3 | udp | -
UPPRT: Uracil phosphoribosyltransferase | 5-Phospho-alpha-D-ribose 1-diphosphate + Uracil → UMP | cytosol | 2.4.2.9 | upp | -
NTD2: 5'-nucleotidase (UMP) | UMP → Uridine | cytosol | 3.1.3.5 | umpG or yjjG | -
URIK2: Uridine kinase (GTP:Uridine) | Uridine → UMP | cytosol | 2.7.1.48 | udk | -
UMPK_f: UMP kinase | UMP → | cytosol | 2.7.4.14, 2.7.4.22, 2.7.4.4 | pyrH or cmk | -
ADPT: Adenine phosphoribosyltransferase | Adenine + 5-Phospho-alpha-D-ribose 1-diphosphate → | cytosol | 2.4.2.7, 2.4.2.8 | apt | -
TMDS: Thymidylate synthase | DUMP + 5,10-Methylenetetrahydrofolate → 7,8-Dihydrofolate + DTMP | cytosol | 2.1.1.45 | thyA | -
URIDK2r_f: Uridylate kinase (dUMP) | DUMP → DUDP | cytosol | 2.7.4.13, 2.7.4.4, 2.7.4.9 | pyrH | -
NDPK6_f: Nucleoside-diphosphate kinase (ATP:dUDP) | DUDP → DUTP | cytosol | 2.7.4.6 | adk or ndk | -
DUTPDP: DUTP diphosphatase | DUTP → DUMP | cytosol | 3.6.1.-, 3.6.1.23, 3.6.1.9 | dut or nudI | -
NDPK6_b: Nucleoside-diphosphate kinase (ATP:dUDP) | DUTP → DUDP | cytosol | 2.7.4.6 | adk or ndk | -
URIDK2r_b: Uridylate kinase (dUMP) | DUDP → DUMP | cytosol | 2.7.4.13, 2.7.4.4, 2.7.4.9 | pyrH | -
ADNK1: Adenosine kinase | Adenosine → | cytosol | 2.7.1.20, 2.7.1.74 | adk | -
PUNP1_f: Purine-nucleoside phosphorylase (Adenosine) | Adenosine → Adenine + Alpha-D-Ribose 1-phosphate | cytosol | 2.4.2.1 | deoD | -
AP4AH: Ap4A hydrolase | P1,P4-Bis(5'-adenosyl) tetraphosphate → | cytosol | 3.6.1.41 | apaH | -
AP5AH: Ap5A hydrolase | P1,P5-Bis(5'-adenosyl) pentaphosphate → | cytosol | 3.6.1.61 | apaH | -
ATPHs: ATP amine hydrolysis (spontaneous) | → ITP | cytosol | 3.5.4.17, 3.5.4.18 | none (spontaneous) | -
ADK4_f: Adentylate kinase (ITP) | ITP → IDP | cytosol | - | adk | -
ADK4_b: Adentylate kinase (ITP) | IDP → ITP | cytosol | - | adk | -
NTP10: Nucleoside-triphosphatase (ITP) | ITP → IDP | cytosol | 3.6.1.-, 3.6.1.5 | yjjX or rsgA | -
NTPP9: Nucleoside triphosphate pyrophosphorylase (itp) | ITP → IMP | cytosol | 3.6.1.-, 3.6.1.8, 3.6.1.9 | rdgB | -
CMPN: CMP nucleosidase | CMP → Cytosine + Alpha-D-Ribose 5-phosphate | cytosol | 3.2.2.10 | - | -
CSND: Cytosine deaminase | Cytosine → Uracil | cytosol | 3.5.4.1 | codA | -
CYTK1_f: Cytidylate kinase (CMP) | CMP → | cytosol | 2.7.4.14, 2.7.4.25 | cmk | -
GP4GH: Gp4G hydrolase | P1,P4-Bis(5'-guanosyl) tetraphosphate → | cytosol | - | apaH | -
GTPHs: GTP amine hydrolysis (spontaneous) | → XTP | cytosol | - | none (spontaneous) | -
NTP12: Nucleoside-triphosphatase (XTP) | XTP → XDP | cytosol | 3.6.1.- | yjjX | -
NTPP11: Nucleoside triphosphate pyrophosphorylase (xtp) | XTP → Xanthosine 5'-phosphate | cytosol | 3.6.1.-, 3.6.1.66 | rdgB | -
NDPK1_f: Nucleoside-diphosphate kinase (ATP:GDP) | → | several | 2.7.4.6 | ndk or adk | -
NDPK2_f: Nucleoside-diphosphate kinase (ATP:UDP) | → | several | 2.7.4.6 | adk or ndk | -
NDPK3_f: Nucleoside-diphosphate kinase (ATP:CDP) | → | several | 2.7.4.6 | ndk or adk | -
NTD10pp: 5'-nucleotidase (XMP) | Xanthosine 5'-phosphate → Xanthosine | periplasm | 3.1.3.5 | ushA or aphA | -
NTD11pp: 5'-nucleotidase (IMP) | IMP → Inosine | periplasm | 3.1.3.5, 3.1.3.99 | ushA or aphA | -
NTD12pp: 5'-nucleotidase (dIMP) (periplasm) | DIMP C10H12N4O7P → Deoxyinosine | periplasm | - | ushA or aphA | -
NTD1pp: 5'-nucleotidase (dUMP) | DUMP → Deoxyuridine | periplasm | 3.1.3.5, 3.1.3.89 | ushA or aphA | -
NTD2pp: 5'-nucleotidase (UMP) | UMP → Uridine | periplasm | 3.1.3.5 | ushA or aphA | -
NTD3pp: 5'-nucleotidase (dCMP) | DCMP → Deoxycytidine | periplasm | 3.1.3.5, 3.1.3.89 | ushA or aphA | -
NTD4: 5'-nucleotidase (CMP) | CMP → Cytidine | cytosol | 3.1.3.5, 3.1.3.91 | umpG | -
CYTD: Cytidine deaminase | Cytidine → Uridine | cytosol | 3.5.4.5 | cdd | -
CYTDK2: Cytidine kinase (GTP) | Cytidine → CMP | cytosol | 2.7.1.213, 2.7.1.48 | udk | -
NTD4pp: 5'-nucleotidase (CMP) | CMP → Cytidine | periplasm | 3.1.3.5, 3.1.3.91 | ushA or aphA | -
NTD5pp: 5'-nucleotidase (dTMP) | DTMP → Thymidine | periplasm | 3.1.3.35, 3.1.3.5, 3.1.3.89 | aphA or ushA | -
NTD6pp: 5'-nucleotidase (dAMP) | DAMP → Deoxyadenosine | periplasm | 3.1.3.5, 3.1.3.89 | ushA or aphA | -
NTD7: 5'-nucleotidase (AMP) | → Adenosine | cytosol | 3.1.3.5 | umpG | -
NTD7pp: 5'-nucleotidase (AMP) | → Adenosine | periplasm | 3.1.3.5 | aphA or ushA | -
NTD8pp: 5'-nucleotidase (dGMP) | DGMP → Deoxyguanosine | periplasm | 3.1.3.5, 3.1.3.89 | aphA or ushA | -
NTD9pp: 5'-nucleotidase (GMP) | GMP → Guanosine | periplasm | 3.1.3.5 | ushA or aphA | -
NTP3: Nucleoside-triphosphatase (GTP) | → | several | 3.6.1.15, 3.6.1.5, 3.6.5.1, 3.6.5.2, 3.6.5.3, 3.6.5.4, 3.6.5.5, 3.6.5.6 | rsgA | -
NTP3pp: Nucleoside-triphosphatase (GTP) (periplasm) | → | several | 3.6.1.15, 3.6.1.5, 3.6.5.1, 3.6.5.2, 3.6.5.3, 3.6.5.4, 3.6.5.5, 3.6.5.6 | appA | -
NTP5: Nucleoside-triphosphatase (CTP) | → | several | 3.6.1.15, 3.6.1.5 | rsgA | -
NTPP2: Nucleoside triphosphate pyrophosphorylase (gtp) | → GMP | cytosol | 3.6.1.-, 3.6.1.8, 3.6.1.9 | mutT or mazG | -
NTPP4: Nucleoside triphosphate pyrophosphorylase (ctp) | → CMP | cytosol | 3.6.1.65, 3.6.1.8, 3.6.1.9 | nudG or mazG | -
NTPP6: Nucleoside triphosphate pyrophosphorylase (atp) | → | several | 3.6.1.8, 3.6.1.9 | mazG | -
NTPP8: Nucleoside triphosphate pyrophosphorylase (utp) | → UMP | cytosol | 3.6.1.8, 3.6.1.9 | mazG | -
NTPTP2: Nucleoside triphosphate tripolyhydrolase | → Guanosine | cytosol | - | dgt | -
RNDR1: Ribonucleoside-diphosphate reductase (ADP) | Reduced thioredoxin → DADP + Oxidized thioredoxin | cytosol | 1.17.4.1 | (trxC and nrdB and nrdA) or (nrdB and nrdA and trxA) | -
NDPK8_f: Nucleoside-diphosphate kinase (ATP:dADP) | DADP → DATP | cytosol | 2.7.4.6 | ndk or adk | -
DATPHs: DATP amine hydrolysis (spontaneous) | DATP → DITP(4-) | cytosol | - | none (spontaneous) | -
NTP11: Nucleoside-triphosphatase (dITP) | DITP(4-) → DIDP; 2'-deoxyinosine-5'-diphosphate(3-) | cytosol | - | yjjX | -
NTPP10: Nucleoside triphosphate pyrophosphorylase (ditp) | DITP(4-) → DIMP C10H12N4O7P | cytosol | 3.6.1.-, 3.6.1.66 | rdgB | -
NTD12: 5'-nucleotidase (dIMP) | DIMP C10H12N4O7P → Deoxyinosine | cytosol | - | yfbR or umpG | -
NTPP5: Nucleoside triphosphate pyrophosphorylase (datp) | DATP → DAMP | cytosol | 3.6.1.19, 3.6.1.9 | nudB or mazG | -
DADK_f: Deoxyadenylate kinase | DAMP → DADP | cytosol | 2.7.4.11, 2.7.4.13, 2.7.4.3 | adk | -
DADK_b: Deoxyadenylate kinase | DADP → DAMP | cytosol | 2.7.4.11, 2.7.4.13, 2.7.4.3 | adk | -
NTD6: 5'-nucleotidase (dAMP) | DAMP → Deoxyadenosine | cytosol | 3.1.3.5, 3.1.3.89 | umpG or yfbR | -
NDPK8_b: Nucleoside-diphosphate kinase (ATP:dADP) | DATP → DADP | cytosol | 2.7.4.6 | ndk or adk | -
RNDR1b: Ribonucleoside-diphosphate reductase (ADP) (glutaredoxin) | Glutaredoxin (reduced) → DADP + Glutaredoxin (oxidized) | cytosol | - | (grxD and nrdF and nrdE) or (nrdF and nrdE and grxC) or (grxA and nrdF and nrdE) or (grxB and nrdF and nrdE) | -
RNDR2: Ribonucleoside-diphosphate reductase (GDP) | Reduced thioredoxin → DGDP + Oxidized thioredoxin | cytosol | 1.17.4.1 | (nrdA and nrdB and trxC) or (nrdA and nrdB and trxA) | -
NDPK5_f: Nucleoside-diphosphate kinase (ATP:dGDP) | DGDP → DGTP | cytosol | 2.7.4.6 | adk or ndk | -
NTPP1: Nucleoside triphosphate pyrophosphorylase (dgtp) | DGTP → DGMP | cytosol | 3.6.1.-, 3.6.1.19, 3.6.1.9 | mazG or mutT | -
DGK1_f: Deoxyguanylate kinase (dGMP:ATP) | DGMP → DGDP | cytosol | 2.7.4.12, 2.7.4.13, 2.7.4.8 | gmk | -
DGK1_b: Deoxyguanylate kinase (dGMP:ATP) | DGDP → DGMP | cytosol | 2.7.4.12, 2.7.4.13, 2.7.4.8 | gmk | -
NTD8: 5'-nucleotidase (dGMP) | DGMP → Deoxyguanosine | cytosol | 3.1.3.5, 3.1.3.89 | umpG or yfbR | -
NTPTP1: Nucleoside triphosphate tripolyhydrolase | DGTP → Deoxyguanosine | cytosol | 3.1.5.1 | dgt | -
NDPK5_b: Nucleoside-diphosphate kinase (ATP:dGDP) | DGTP → DGDP | cytosol | 2.7.4.6 | adk or ndk | -
RNDR2b: Ribonucleoside-diphosphate reductase (GDP) (glutaredoxin) | Glutaredoxin (reduced) → DGDP + Glutaredoxin (oxidized) | cytosol | - | (nrdE and nrdF and grxD) or (grxC and nrdE and nrdF) or (grxA and nrdE and nrdF) or (grxB and nrdE and nrdF) | -
RNDR3: Ribonucleoside-diphosphate reductase (CDP) | Reduced thioredoxin → DCDP + Oxidized thioredoxin | cytosol | 1.17.4.1 | (nrdB and nrdA and trxA) or (trxC and nrdB and nrdA) | -
NDPK7_f: Nucleoside-diphosphate kinase (ATP:dCDP) | DCDP → DCTP | cytosol | 2.7.4.6 | ndk or adk | -
DCTPD: DCTP deaminase | DCTP → DUTP | cytosol | 3.5.4.13 | dcd | -
NTPP3: Nucleoside triphosphate pyrophosphorylase (dctp) | DCTP → DCMP | cytosol | 3.6.1.12, 3.6.1.65, 3.6.1.9 | nudI or nudG or mazG | -
CYTK2_f: Cytidylate kinase (dCMP) | DCMP → DCDP | cytosol | 2.7.4.13, 2.7.4.14, 2.7.4.25 | cmk | -
CYTK2_b: Cytidylate kinase (dCMP) | DCDP → DCMP | cytosol | 2.7.4.13, 2.7.4.14, 2.7.4.25 | cmk | -
NTD3: 5'-nucleotidase (dCMP) | DCMP → Deoxycytidine | cytosol | 3.1.3.5, 3.1.3.89 | umpG or yfbR | -
DCYTD: Deoxycytidine deaminase | Deoxycytidine → Deoxyuridine | cytosol | 3.5.4.5 | cdd | -
NDPK7_b: Nucleoside-diphosphate kinase (ATP:dCDP) | DCTP → DCDP | cytosol | 2.7.4.6 | ndk or adk | -
RNDR3b: Ribonucleoside-diphosphate reductase (CDP) (glutaredoxin) | Glutaredoxin (reduced) → DCDP + Glutaredoxin (oxidized) | cytosol | - | (grxB and nrdE and nrdF) or (grxA and nrdE and nrdF) or (nrdE and nrdF and grxD) or (grxC and nrdE and nrdF) | -
RNDR4: Ribonucleoside-diphosphate reductase (UDP) | Reduced thioredoxin → DUDP + Oxidized thioredoxin | cytosol | 1.17.4.1 | (trxA and nrdB and nrdA) or (nrdB and nrdA and trxC) | -
RNDR4b: Ribonucleoside-diphosphate reductase (UDP) (glutaredoxin) | Glutaredoxin (reduced) → DUDP + Glutaredoxin (oxidized) | cytosol | - | (nrdE and nrdF and grxA) or (grxC and nrdE and nrdF) or (nrdE and nrdF and grxD) or (nrdE and nrdF and grxB) | -
RNTR1c: Ribonucleoside-triphosphate reductase (ATP) (flavodoxin) | Flavodoxin (reduced) - obsolete → DATP + Flavodoxin (oxidized) - obsolete | cytosol | - | (fpr and nrdG and fldB and nrdD) or (fldA and nrdD) or (fldB and nrdD) or (nrdD and nrdG and fpr and fldA) | -
RNTR2c: Ribonucleoside-triphosphate reductase (GTP) (flavodoxin) | Flavodoxin (reduced) - obsolete → DGTP + Flavodoxin (oxidized) - obsolete | cytosol | - | (nrdD and nrdG and fldA and fpr) or (fpr and nrdG and fldB and nrdD) or (nrdD and fldB) or (fldA and nrdD) | -
RNTR3c: Ribonucleoside-triphosphate reductase (CTP) (flavodoxin) | Flavodoxin (reduced) - obsolete → DCTP + Flavodoxin (oxidized) - obsolete | cytosol | - | (nrdD and nrdG and fpr and fldA) or (fpr and nrdD and fldB and nrdG) or (fldA and nrdD) or (nrdD and fldB) | -
RNTR4c: Ribonucleoside-triphosphate reductase (UTP) (flavodoxin) | Flavodoxin (reduced) - obsolete → DUTP + Flavodoxin (oxidized) - obsolete | cytosol | - | (nrdD and fldA) or (nrdD and nrdG and fldA and fpr) or (fldB and nrdD) or (fpr and nrdD and fldB and nrdG) | -
ADK1_b: Adenylate kinase | → | several | 2.7.4.3 | adk | -
ADK3_b: Adentylate kinase (GTP) | → | several | 2.7.4.10, 2.7.4.4 | adk | -
CYTK1_b: Cytidylate kinase (CMP) | → CMP | cytosol | 2.7.4.14, 2.7.4.25 | cmk | -
GK1_b: Guanylate kinase (GMP:ATP) | → GMP | cytosol | 2.7.4.8 | gmk | -
NDPK1_b: Nucleoside-diphosphate kinase (ATP:GDP) | → | several | 2.7.4.6 | ndk or adk | -
NDPK2_b: Nucleoside-diphosphate kinase (ATP:UDP) | → | several | 2.7.4.6 | adk or ndk | -
NDPK3_b: Nucleoside-diphosphate kinase (ATP:CDP) | → | several | 2.7.4.6 | ndk or adk | -
UMPK_b: UMP kinase | → UMP | cytosol | 2.7.4.14, 2.7.4.22, 2.7.4.4 | pyrH or cmk | -
NNATr_f: Nicotinate-nucleotide adenylyltransferase | Nicotinate D-ribonucleotide → Deamino-NAD+ | cytosol | 2.7.7.1, 2.7.7.18 | nadD | -
NNATr_b: Nicotinate-nucleotide adenylyltransferase | Deamino-NAD+ → Nicotinate D-ribonucleotide | cytosol | 2.7.7.1, 2.7.7.18 | nadD | -